S-adenosyl-L-methionine cycle II in an organism or community that the file does not name
Subsystem of GCA_900200035.1 (dienerlab/2026_strain_course), a genome-scale metabolic model of an organism or community that the file does not name. It holds 4 reactions and 3 genes.

1. 5-Methyltetrahydropteroyltri-L-glutamate:L-homocysteine S-methyltransferase, EC 2.1.1.14
   Homocysteine + 5-Methyltetrahydropteroyltri-L-glutamate → L-Methionine + Tetrahydropteroyltri-L-glutamate  (cytosol)
   Genes: FZTC01000007_1_66
   KEGG R04405; MetaNetX MNXR101555

2. ATP:L-methionine S-adenosyltransferase, EC 2.5.1.6
   H2O + ATP + L-Methionine → PPi + Phosphate + H+ + S-Adenosyl-L-methionine  (cytosol)
   Genes: FZTC01000034_1_94
   KEGG R00177; MetaNetX MNXR101407

3. 5-methyltetrahydropteroyltri-L-glutamate:L-selenohomocysteine Se-methyltransferase, EC 2.1.1.13
   5-Methyltetrahydropteroyltri-L-glutamate + Selenohomocysteine ⇌ Tetrahydropteroyltri-L-glutamate + Selenomethionine  (cytosol)
   Genes: FZTC01000007_1_66 or FZTC01000009_1_9

4. ATP:L-selenomethione S-adenosyltransferase, EC 2.5.1.6
   H2O + ATP + Selenomethionine → PPi + Phosphate + H+ + Se-Adenosylselenomethionine  (cytosol)
   Genes: FZTC01000034_1_94
   KEGG R04771; MetaNetX MNXR104321

Genes: FZTC01000034_1_94, FZTC01000007_1_66, FZTC01000009_1_9